585528.15 (emmamglass/bacterialvaginosis_interactions): D-Glutamine and D-glutamate metabolism
Organism: Gardnerella vaginalis ATCC 14018 = JCM 11026
3 reactions and 4 genes.
The model file names no subsystems; reactions are grouped by the subsystem or pathway that their identifiers have in BiGG, VMH, KEGG or MetaCyc, so a group may be only a fragment of its pathway.
Identifiers like gvg:HMPREF0421_20475 are KEGG genes, often of other species, which seem to stand in for this genome's matching genes.

- ATP + L-Alanine + UDP-MurNAc → UDP-N-acetylmuramoyl-L-alanine + ADP + Phosphate + H+ in the cytosol. UDP-N-acetylmuramate:L-alanine ligase (ADP-forming) (EC 6.3.2.8), encoded by gvg:HMPREF0421_20475.
- D-Glutamate + UDP-N-acetylmuramoyl-L-alanine + ATP → UDP-N-acetylmuramoyl-L-alanyl-D-glutamate + ADP + Phosphate + H+ in the cytosol. UDP-N-acetylmuramoyl-L-alanine:D-glutamate ligase(ADP-forming) (EC 6.3.2.9), encoded by gvg:HMPREF0421_20472 or teh:GKE56_06805.
- L-Glutamate ⇌ D-Glutamate in the cytosol. Glutamate Racemase (EC 5.1.1.3), encoded by gvg:HMPREF0421_20490.

Genes: gvg:HMPREF0421_20475, gvg:HMPREF0421_20472, teh:GKE56_06805, gvg:HMPREF0421_20490